D-Glutamine and D-glutamate metabolism in Gardnerella vaginalis ATCC 14018 = JCM 11026
Subsystem of 585528.11 (emmamglass/bacterialvaginosis_interactions), a genome-scale metabolic model of Gardnerella vaginalis ATCC 14018 = JCM 11026. It holds 3 reactions and 4 genes.
The model file names no subsystems; reactions are grouped by the subsystem or pathway that their identifiers have in BiGG, VMH, KEGG or MetaCyc, so a group may be only a fragment of its pathway.
Gene identifiers with a prefix, such as gvg:HMPREF0421_20475, appear to be sequence matches in KEGG and can belong to other species.

- ATP + L-Alanine + UDP-MurNAc → ADP + Phosphate + H+ + UDP-N-acetylmuramoyl-L-alanine in the cytosol. UDP-N-acetylmuramate:L-alanine ligase (ADP-forming) (EC 6.3.2.8), encoded by gvg:HMPREF0421_20475.
- UDP-N-acetylmuramoyl-L-alanine + D-Glutamate + ATP → UDP-N-acetylmuramoyl-L-alanyl-D-glutamate + ADP + Phosphate + H+ in the cytosol. UDP-N-acetylmuramoyl-L-alanine:D-glutamate ligase(ADP-forming) (EC 6.3.2.9), encoded by teh:GKE56_06805 or gvg:HMPREF0421_20472.
- L-Glutamate ⇌ D-Glutamate in the cytosol. Glutamate Racemase (EC 5.1.1.3), encoded by gvg:HMPREF0421_20490.